mutant_rpe (IdunBurgos/SteadierCom-Case-Studies): Purine and Pyrimidine Biosynthesis
Organism: an organism or community that the file does not name
29 reactions and 25 genes.
The model file names no subsystems; reactions are grouped by the subsystem or pathway that their identifiers have in BiGG, VMH, KEGG or MetaCyc, so a group may be only a fragment of its pathway.

1. Dihydroorotase (DHORTS), EC 3.5.2.3
   (S)-Dihydroorotate + H2O ⇌ N-Carbamoyl-L-aspartate + H+  (cytosol)
   Genes: pyrC

2. Orotidine-5'-phosphate decarboxylase (OMPDC), EC 4.1.1.23
   H+ + Orotidine 5'-phosphate → CO2 + UMP  (cytosol)
   Genes: pyrF

3. Dihydroorotic acid (menaquinone-8) (DHORD5)
   (S)-Dihydroorotate + Menaquinone 8 → Menaquinol 8 + Orotate  (cytosol)
   Genes: pyrD

4. Orotate phosphoribosyltransferase (ORPT), EC 2.4.2.10
   Orotidine 5'-phosphate + Diphosphate ⇌ Orotate + 5-Phospho-alpha-D-ribose 1-diphosphate  (cytosol)
   Genes: pyrE

5. Glutamine phosphoribosyldiphosphate amidotransferase (GLUPRT), EC 2.4.2.14
   L-Glutamine + H2O + 5-Phospho-alpha-D-ribose 1-diphosphate → L-Glutamate + Diphosphate + 5-Phospho-beta-D-ribosylamine  (cytosol)
   Genes: purF

6. Phosphoribosylglycinamide synthase (PRAGSr), EC 6.3.4.13
   ATP + Glycine + 5-Phospho-beta-D-ribosylamine ⇌ ADP + N1-(5-Phospho-D-ribosyl)glycinamide + H+ + Phosphate  (cytosol)
   Genes: purD

7. GAR transformylase-T (GART), EC 2.1.2.-
   ATP + Formate + N1-(5-Phospho-D-ribosyl)glycinamide → ADP + N2-Formyl-N1-(5-phospho-D-ribosyl)glycinamide + H+ + Phosphate  (cytosol)
   Genes: purT

8. Phosphoribosylglycinamide formyltransferase (GARFT), EC 2.1.2.2
   10-Formyltetrahydrofolate + N1-(5-Phospho-D-ribosyl)glycinamide ⇌ N2-Formyl-N1-(5-phospho-D-ribosyl)glycinamide + H+ + 5,6,7,8-Tetrahydrofolate  (cytosol)
   Genes: purN

9. Phosphoribosylformylglycinamidine synthase (PRFGS), EC 6.3.5.3
   ATP + N2-Formyl-N1-(5-phospho-D-ribosyl)glycinamide + L-Glutamine + H2O → ADP + 2-(Formamido)-N1-(5-phospho-D-ribosyl)acetamidine + L-Glutamate + H+ + Phosphate  (cytosol)
   Genes: purL

10. Phosphoribosylaminoimidazole synthase (PRAIS), EC 6.3.3.1
   ATP + 2-(Formamido)-N1-(5-phospho-D-ribosyl)acetamidine → ADP + 5-amino-1-(5-phospho-D-ribosyl)imidazole + 2 H+ + Phosphate  (cytosol)
   Genes: purM

11. Phosphoribosylaminoimidazole carboxylase (AIRC2), EC 6.3.4.18
   5-amino-1-(5-phospho-D-ribosyl)imidazole + ATP + Bicarbonate → 5-phosphoribosyl-5-carboxyaminoimidazole + ADP + H+ + Phosphate  (cytosol)
   Genes: purK

12. Phosphoribosylaminoimidazole carboxylase (mutase rxn) (AIRC3), EC 5.4.99.18
   5-amino-1-(5-phospho-D-ribosyl)imidazole-4-carboxylate ⇌ 5-phosphoribosyl-5-carboxyaminoimidazole  (cytosol)
   Genes: purE

13. Phosphoribosylaminoimidazolecarboxamide formyltransferase (AICART), EC 2.1.2.3
   10-Formyltetrahydrofolate + 5-Amino-1-(5-Phospho-D-ribosyl)imidazole-4-carboxamide ⇌ 5-Formamido-1-(5-phospho-D-ribosyl)imidazole-4-carboxamide + 5,6,7,8-Tetrahydrofolate  (cytosol)
   Genes: purH

14. IMP cyclohydrolase (IMPC), EC 2.1.2.3, 3.5.4.10
   H2O + IMP ⇌ 5-Formamido-1-(5-phospho-D-ribosyl)imidazole-4-carboxamide  (cytosol)
   Genes: purH

15. Dihydoorotic acid dehydrogenase (quinone8) (DHORD2)
   (S)-Dihydroorotate + Ubiquinone-8 → Orotate + Ubiquinol-8  (cytosol)
   Genes: pyrD

16. CTP synthase (glutamine) (CTPS2), EC 6.3.4.2
   ATP + L-Glutamine + H2O + UTP → ADP + CTP + L-Glutamate + 2 H+ + Phosphate  (cytosol)
   Genes: pyrG

17. Aspartate carbamoyltransferase (ASPCT), EC 2.1.3.2
   L-Aspartate + Carbamoyl phosphate → N-Carbamoyl-L-aspartate + H+ + Phosphate  (cytosol)
   Genes: (pyrI and pyrB) or pyrB

18. Phosphoribosylaminoimidazolesuccinocarboxamide synthase (PRASCSi), EC 6.3.2.6
   5-amino-1-(5-phospho-D-ribosyl)imidazole-4-carboxylate + L-Aspartate + ATP → (S)-2-[5-Amino-1-(5-phospho-D-ribosyl)imidazole-4-carboxamido]succinate + ADP + H+ + Phosphate  (cytosol)
   Genes: purC

19. Adenylosuccinate lyase (ADSL2r), EC 4.3.2.2
   (S)-2-[5-Amino-1-(5-phospho-D-ribosyl)imidazole-4-carboxamido]succinate ⇌ 5-Amino-1-(5-Phospho-D-ribosyl)imidazole-4-carboxamide + Fumarate  (cytosol)
   Genes: purB

20. Adenylsuccinate lyase (ADSL1r), EC 4.3.2.2
   N6-(1,2-Dicarboxyethyl)-AMP ⇌ AMP + Fumarate  (cytosol)
   Genes: purB

21. Fumarate dependent DHORD (DHORDfum), EC 1.3.98.1
   (S)-Dihydroorotate + Fumarate → Orotate + Succinate  (cytosol)

22. YUMP synthetase (YUMPS)
   Alpha-D-Ribose 5-phosphate + Uracil ⇌ H2O + Pseudouridine 5 phosphate  (cytosol)
   Genes: psuG

23. Pseudouridine kinase (PSURIK)
   ATP + Pseudouridine → ADP + H+ + Pseudouridine 5 phosphate  (cytosol)
   Genes: psuK

24. Purine Nucleoside Phorphoramidase (PNSPA)
   GMP-N-?-(N-?-acetyl lysine methyl ester) 5'-phosphoramidate + H2O → GMP + N-?-acetyl lysine methyl ester  (cytosol)
   Genes: hinT

25. GMP reductase (GMPR), EC 1.7.1.7
   GMP + 2 H+ + Nicotinamide adenine dinucleotide phosphate - reduced → IMP + Nicotinamide adenine dinucleotide phosphate + Ammonium  (cytosol)
   Genes: guaC

26. IMP dehydrogenase (IMPD), EC 1.1.1.205
   H2O + IMP + Nicotinamide adenine dinucleotide → H+ + Nicotinamide adenine dinucleotide - reduced + Xanthosine 5'-phosphate  (cytosol)
   Genes: guaB

27. GMP synthase (GMPS2), EC 6.3.5.2
   ATP + L-Glutamine + H2O + Xanthosine 5'-phosphate → AMP + L-Glutamate + GMP + 2 H+ + Diphosphate  (cytosol)
   Genes: guaA

28. GMP synthase (GMPS), EC 6.3.5.2
   ATP + Ammonium + Xanthosine 5'-phosphate → AMP + GMP + 2 H+ + Diphosphate  (cytosol)
   Genes: guaA

29. Adenylosuccinate synthase (ADSS), EC 6.3.4.4
   L-Aspartate + GTP + IMP → N6-(1,2-Dicarboxyethyl)-AMP + GDP + 2 H+ + Phosphate  (cytosol)
   Genes: purA